De Novo Triacylglycerol Biosynthesis TG(16:0/20:1(11Z)/22:1(13Z)) (SMP0089357, PW090377)

Organism: Rattus norvegicus
Category: Metabolic
Propagated by homology from PW018737

Reactions and transport
1. NADH + Dihydroxyacetone phosphate + Hydrogen Ion => NAD + Glycerol 3-phosphate; catalyst: Glycerol-3-phosphate dehydrogenase [NAD(+)], cytoplasmic (Gpd1l)
2. Palmityl-CoA + Glycerol 3-phosphate => Coenzyme A + LPA(16:0/0:0); catalyst: Glycerol-3-phosphate acyltransferase 2, mitochondrial (Gpat2)
3. Transport: LPA(16:0/0:0) [Mitochondrial Outer Membrane] => LPA(16:0/0:0) [Endoplasmic Reticulum Membrane]
4. Gondoyl-CoA + LPA(16:0/0:0) => Coenzyme A + PA(16:0/20:1(11Z)); catalyst: 1-acylglycerol-3-phosphate O-acyltransferase 1
5. Water + PA(16:0/20:1(11Z)) => DG(16:0/20:1(11Z)/0:0) + Phosphate; catalyst: Lipin 2
6. DG(16:0/20:1(11Z)/0:0) + Erucoyl-CoA => Coenzyme A + TG(16:0/20:1(11Z)/22:1(13Z)); catalyst: Diacylglycerol O-acyltransferase (Dgat1)

Linked pathways
Glycolysis via Dihydroxyacetone phosphate

Proteins
Glycerol-3-phosphate dehydrogenase [NAD(+)] (Gpd1l, D3ZAP9); Glycerol-3-phosphate acyltransferase 2, mitochondrial (Gpat2, D3ZI76); 1-acylglycerol-3-phosphate O-acyltransferase 1; Lipin 2; Diacylglycerol O-acyltransferase 1 (Dgat1, Q9ERM3)

Metabolites
Coenzyme A; DG(16:0/20:1(11Z)/0:0); Dihydroxyacetone phosphate; Erucoyl-CoA; Glycerol 3-phosphate; Gondoyl-CoA; Hydrogen Ion; LPA(16:0/0:0); NAD; NADH; PA(16:0/20:1(11Z)); Palmityl-CoA; Phosphate; TG(16:0/20:1(11Z)/22:1(13Z)); Water

Description
A triglyceride (TG, triacylglycerol, TAG, or triacylglyceride) is an ester derived from glycerol and three fatty acids. Triglycerides are the main constituents of body fat in humans and other animals, as well as vegetable fat. They are also present in the blood to enable the bidirectional transference of adipose fat and blood glucose from the liver, and are a major component of human skin oils (Wikipedia). De novo biosynthesis of triglycerides is also known as the phosphatidic acid pathway, and it is mainly associated with the liver and adipose tissue. All membrane-localized enzymes are coloured dark green in the image. First, dihydroxyacetone phosphate (or glycerone phosphate) from glycolysis is used by the cytosolic enzyme glycerol-3-phosphate dehydrogenase [NAD(+)] to synthesize sn-glycerol 3-phosphate. Second, the mitochondrial outer membrane enzyme glycerol-3-phosphate acyltransferase esterifies an acyl-group to the sn-1 position of sn-glycerol 3-phosphate to form 1-acyl-sn-glycerol 3-phosphate (lysophosphatidic acid or LPA). The next three steps are localized to the endoplasmic reticulum membrane. The enzyme 1-acyl-sn-glycerol-3-phosphate acyltransferase converts LPA into phosphatidic acid (1,2-diacyl-sn-glycerol 3-phosphate) by esterifying an acyl-group to the sn-2 position of the glycerol backbone. Next, magnesium-dependent phosphatidate phosphatase catalyzes the conversion of phosphatidic acid into diacylglycerol. Last, the enzyme diacylglycerol O-acyltransferase synthesizes triacylglycerol from diacylglycerol and a fatty acyl-CoA.